Organism: Drosophila melanogaster
Category: Metabolic

## Description
A triglyceride (TG, triacylglycerol, TAG, or triacylglyceride) is an ester derived from glycerol and three fatty acids. Triglycerides are the main constituents of body fat in humans and other animals, as well as vegetable fat (Wikipedia). De novo biosynthesis of triglycerides is also known as the phosphatidic acid pathway. All membrane-localized enzymes are coloured dark green in the image. First, dihydroxyacetone phosphate (or glycerone phosphate) from glycolysis is used by the cytoplasmic enzyme glycerol-3-phosphate dehydrogenase [NAD(+)] to synthesize sn-glycerol 3-phosphate. Second, the mitochondrial outer membrane enzyme glycerol-3-phosphate acyltransferase esterifies an acyl-group to the sn-1 position of sn-glycerol 3-phosphate to form 1-acyl-sn-glycerol 3-phosphate (lysophosphatidic acid or LPA). The next three steps are localized to the endoplasmic reticulum membrane. The enzyme 1-acyl-sn-glycerol-3-phosphate acyltransferase converts LPA into phosphatidic acid (1,2-diacyl-sn-glycerol 3-phosphate) by esterifying an acyl-group to the sn-2 position of the glycerol backbone. Next, phosphatidate phosphatase catalyzes the conversion of phosphatidic acid into diacylglycerol. Last, the enzyme diacylglycerol O-acyltransferase synthesizes triacylglycerol from diacylglycerol and a fatty acyl-CoA.

## Reactions and transport
1. NADH + Dihydroxyacetone phosphate + Hydrogen Ion => NAD + Glycerol 3-phosphate; catalyst: Glycerol-3-phosphate dehydrogenase [NAD(+)], cytoplasmic (Gpdh)
2. Palmitoleyl-CoA + Glycerol 3-phosphate => Coenzyme A + LPA(16:1(9Z)/0:0); catalyst: BcDNA.GH07066 (mino)
3. Transport: LPA(16:1(9Z)/0:0) [Mitochondrial Outer Membrane] => LPA(16:1(9Z)/0:0) [Endoplasmic Reticulum Membrane]
4. Linoleoyl-CoA + LPA(16:1(9Z)/0:0) => Coenzyme A + PA(16:1(9Z)/18:2(9Z,12Z)); catalyst: 1-acyl-sn-glycerol-3-phosphate acyltransferase (Agpat1)
5. PA(16:1(9Z)/18:2(9Z,12Z)) + Water => DG(16:1(9Z)/18:2(9Z,12Z)/0:0) + Phosphate; catalyst: Phosphatidate phosphatase (wun)
6. DG(16:1(9Z)/18:2(9Z,12Z)/0:0) + Stearidonoyl-CoA => Coenzyme A + TG(16:1(9Z)/18:2(9Z,12Z)/18:4(6Z,9Z,12Z,15Z)); catalyst: O-acyltransferase (CG8112)

## Linked pathways
Glycolysis via Dihydroxyacetone phosphate

## Proteins
Putative phosphatidate phosphatase (wun, Q9V576); BcDNA.GH07066 (mino, Q9Y137); O-acyltransferase (CG8112, Q8MYW9); 1-acyl-sn-glycerol-3-phosphate acyltransferase (Agpat1, Q9VYJ4); Glycerol-3-phosphate dehydrogenase [NAD(+)], cytoplasmic (Gpdh, Q9VML0)

## Metabolites
Coenzyme A; DG(16:1(9Z)/18:2(9Z,12Z)/0:0); Dihydroxyacetone phosphate; Glycerol 3-phosphate; Hydrogen Ion; LPA(16:1(9Z)/0:0); Linoleoyl-CoA; NAD; NADH; PA(16:1(9Z)/18:2(9Z,12Z)); Palmitoleyl-CoA; Phosphate; Stearidonoyl-CoA; TG(16:1(9Z)/18:2(9Z,12Z)/18:4(6Z,9Z,12Z,15Z)); Water

Pathway: De Novo Triacylglycerol Biosynthesis TG(16:1(9Z)/18:2(9Z,12Z)/18:4(6Z,9Z,12Z,15Z)) (SMP0096028, PW097051)